One subsystem of SGB_006 (petemeng/metagenomics-best-practices), a genome-scale metabolic model of an organism or community that the file does not name: 21 reactions and 4 genes.

reaction | equation | compartment | EC | gene rule | PMID
Succinyl-CoA:acetyl-CoA C-acyltransferase | CoA + 3-Oxoadipyl-CoA => Acetyl-CoA + Succinyl-CoA | cytosol | 2.3.1.16, 2.3.1.9 | SGB_006__k141_11531_14 or SGB_006__k141_28421_6 or SGB_006__k141_57097_2 | -
Acetyl-CoA:acetyl-CoA C-acetyltransferase | 2 Acetyl-CoA <=> CoA + Acetoacetyl-CoA | cytosol | 2.3.1.16, 2.3.1.9 | SGB_006__k141_11531_14 or SGB_006__k141_28421_6 or SGB_006__k141_57097_2 | -
acetyl-CoA:propanoyl-CoA 2-C-acetyltransferase | Acetyl-CoA + Propionyl-CoA <=> CoA + 2-Methylacetoacetyl-CoA | cytosol | 2.3.1.16, 2.3.1.9 | SGB_006__k141_11531_14 or SGB_006__k141_28421_6 or SGB_006__k141_57097_2 | -
butanoyl-CoA:acetyl-CoA C-butanoyltransferase | Acetyl-CoA + Butyryl-CoA <=> CoA + 3-Oxohexanoyl-CoA | cytosol | 2.3.1.16, 2.3.1.9 | SGB_006__k141_11531_14 or SGB_006__k141_28421_6 or SGB_006__k141_57097_2 | -
Octanoyl-CoA:acetyl-CoA C-acyltransferase | Acetyl-CoA + Octanoyl-CoA <=> CoA + 3-Oxodecanoyl-CoA | cytosol | 2.3.1.16, 2.3.1.9 | SGB_006__k141_11531_14 or SGB_006__k141_28421_6 or SGB_006__k141_57097_2 | -
myristoyl-CoA:acetylCoA C-myristoyltransferase | Acetyl-CoA + Myristoyl-CoA <=> CoA + 3-Oxopalmitoyl-CoA | cytosol | 2.3.1.16, 2.3.1.9 | SGB_006__k141_11531_14 or SGB_006__k141_28421_6 or SGB_006__k141_57097_2 | -
Decanoyl-CoA:acetyl-CoA C-acyltransferase | Acetyl-CoA + Decanoyl-CoA <=> CoA + 3-Oxododecanoyl-CoA | cytosol | 2.3.1.16, 2.3.1.9 | SGB_006__k141_11531_14 or SGB_006__k141_28421_6 or SGB_006__k141_57097_2 | -
Hexanoyl-CoA:acetyl-CoA C-acyltransferase | Acetyl-CoA + Hexanoyl-CoA <=> CoA + 3-Oxooctanoyl-CoA | cytosol | 2.3.1.16, 2.3.1.9 | SGB_006__k141_11531_14 or SGB_006__k141_28421_6 or SGB_006__k141_57097_2 | -
rxn03796 | CoA + Benzoyl acetyl-CoA <=> H+ + Acetyl-CoA + Benzoyl-CoA | cytosol | 2.3.1.16, 2.3.1.9 | SGB_006__k141_11531_14 or SGB_006__k141_28421_6 or SGB_006__k141_57097_2 | -
Acyl-CoA:acetyl-CoA C-acyltransferase | Acetyl-CoA + Acyl-CoA <=> CoA + 3-Oxoacyl-CoA | cytosol | 2.3.1.16, 2.3.1.9 | SGB_006__k141_11531_14 or SGB_006__k141_28421_6 or SGB_006__k141_57097_2 | -
Lauroyl-CoA:acetyl-CoA C-acyltransferase | Acetyl-CoA + Lauroyl-CoA <=> CoA + 3-Oxotetradecanoyl-CoA | cytosol | 2.3.1.16, 2.3.1.9 | SGB_006__k141_11531_14 or SGB_006__k141_28421_6 or SGB_006__k141_57097_2 | -
rxn07681 | Acetyl-CoA + OPC6-CoA <=> CoA + 3-Oxo-OPC8-CoA | cytosol | 2.3.1.16, 2.3.1.9 | SGB_006__k141_11531_14 or SGB_006__k141_28421_6 or SGB_006__k141_57097_2 | -
rxn07685 | Acetyl-CoA + OPC4-CoA <=> CoA + 3-Oxo-OPC6-CoA | cytosol | 2.3.1.16, 2.3.1.9 | SGB_006__k141_11531_14 or SGB_006__k141_28421_6 or SGB_006__k141_57097_2 | -
rxn07689 | Acetyl-CoA + (+)-7-Isojasmonic acid CoA <=> CoA + 3-Oxo-OPC4-CoA | cytosol | 2.3.1.16, 2.3.1.9 | SGB_006__k141_11531_14 or SGB_006__k141_28421_6 or SGB_006__k141_57097_2 | -
rxn07727 | Acetyl-CoA + (4Z,7Z,10Z,13Z,16Z,19Z)-Docosahexaenoyl-CoA <=> CoA + (6Z,9Z,12Z,15Z,18Z,21Z)-3-Oxotetracosahexa-6,9,12,15,18,21-enoyl-CoA | cytosol | 2.3.1.16, 2.3.1.9 | SGB_006__k141_11531_14 or SGB_006__k141_28421_6 or SGB_006__k141_57097_2 | -
rxn07743 | Acetyl-CoA + (4Z,7Z,10Z,13Z,16Z)-Docosapentaenoyl-CoA <=> CoA + (6Z,9Z,12Z,15Z,18Z)-3-Oxotetracosapenta-6,9,12,15,18-enoyl-CoA | cytosol | 2.3.1.16, 2.3.1.9 | SGB_006__k141_11531_14 or SGB_006__k141_28421_6 or SGB_006__k141_57097_2 | -
7-methyl-3-oxo-6-octenoyl-CoA:acetyl-CoA C-acyltransferase | CoA + 7-Methyl-3-oxo-6-octenoyl-CoA <=> Acetyl-CoA + 5-Methylhex-4-enoyl-CoA | cytosol | 2.3.1.16, 2.3.1.9 | SGB_006__k141_11531_14 or SGB_006__k141_28421_6 or SGB_006__k141_57097_2 | -
3-methylcrotonyl-CoA:acetyl-CoA C-acyltransferase | CoA + 5-Methyl-3-oxo-4-hexenoyl-CoA <=> H+ + Acetyl-CoA + Dimethylacryloyl-CoA | cytosol | 2.3.1.16, 2.3.1.9 | SGB_006__k141_11531_14 or SGB_006__k141_28421_6 or SGB_006__k141_57097_2 | -
acetyl-CoA C-acyltransferase, putative / 3-ketoacyl-CoA thiolase, putative | CoA + 3alpha,7alpha-Dihydroxy-5beta-24-oxocholestanoyl-CoA => Propionyl-CoA + Chenodeoxyglycocholoyl-CoA | cytosol | 2.3.1.16, 2.3.1.9 | SGB_006__k141_11531_14 or SGB_006__k141_28421_6 or SGB_006__k141_57097_2 | -
ATP:(R)-glycerate 2-phosphotransferase | ATP + Glycerate => H+ + ADP + 2-Phospho-D-glycerate | cytosol | 2.7.1.165 | SGB_006__k141_11776_4 | -
3-ketoacyl-CoA thiolase | CoA + 3-Oxostearoyl-CoA => H+ + Acetyl-CoA + Palmitoyl-CoA | cytosol | 2.3.1.16, 2.3.1.9 | SGB_006__k141_11531_14 or SGB_006__k141_28421_6 or SGB_006__k141_57097_2 | -

Genes: SGB_006__k141_11531_14, SGB_006__k141_28421_6, SGB_006__k141_57097_2, SGB_006__k141_11776_4

Subsystem: 2-deoxy-D-ribose degradation II